L-leucine biosynthesis in an organism or community that the file does not name
Subsystem of filtered-Reactions.tbl (DriesClose/Validation-PaRMMoSaHN), a genome-scale metabolic model of an organism or community that the file does not name. It holds 10 reactions and 6 genes.

1. (2R,3S)-3-methylmalate:NAD+ oxidoreductase (rxn00735_c0), EC 1.1.1.85
   NAD + D-erythro-3-Methylmalate → CO2 + NADH + 2-Oxobutyrate  (cytosol)
   Genes: BPNJPA_09135

2. L-Leucine:2-oxoglutarate aminotransferase (rxn00806_c0), EC 2.6.1.42
   2-Oxoglutarate + L-Leucine ⇌ L-Glutamate + 4MOP  (cytosol)
   Genes: BPNJPA_04765

3. L-Valine:2-oxoglutarate aminotransferase (rxn00903_c0), EC 2.6.1.42
   2-Oxoglutarate + L-Valine ⇌ L-Glutamate + 3-Methyl-2-oxobutanoate  (cytosol)
   Genes: BPNJPA_04765

4. L-Isoleucine:2-oxoglutarate aminotransferase (rxn01575_c0), EC 2.6.1.42
   2-Oxoglutarate + L-Isoleucine ⇌ L-Glutamate + 3MOP  (cytosol)
   Genes: BPNJPA_04765

5. acetyl-CoA:3-methyl-2-oxobutanoate C-acetyltransferase (thioester-hydrolysing, carboxymethyl-forming) (rxn00902_c0), EC 2.3.3.13, 4.1.3.12
   H2O + Acetyl-CoA + 3-Methyl-2-oxobutanoate → H+ + CoA + 2-Isopropylmalate  (cytosol)
   Genes: BPNJPA_07105

6. 2-Isopropylmalate hydro-lyase (rxn02789_c0), EC 4.2.1.33
   2-Isopropylmalate ⇌ H2O + 2-Isopropylmaleate  (cytosol)
   Genes: BPNJPA_05040 and (BPNJPA_05045 or BPNJPA_05055)

7. 3-Isopropylmalate hydro-lyase (rxn02811_c0), EC 4.2.1.33
   3-Isopropylmalate ⇌ H2O + 2-Isopropylmaleate  (cytosol)
   Genes: BPNJPA_05040 and (BPNJPA_05045 or BPNJPA_05055)

8. 3-isopropylmalate dehydratase (rxn12193_c0), EC 4.2.1.33
   2-Isopropylmalate ⇌ 3-Isopropylmalate  (cytosol)
   Genes: BPNJPA_05040 and (BPNJPA_05045 or BPNJPA_05055)

9. 3-Isopropylmalate:NAD+ oxidoreductase (rxn03062_c0), EC 1.1.1.85
   NAD + 3-Isopropylmalate ⇌ H+ + NADH + 2-isopropyl-3-oxosuccinate  (cytosol)
   Genes: BPNJPA_09135

10. 3-isopropylmalate dehydrogenase (rxn11245_c0), EC 1.1.1.85
   NAD + 3-Isopropylmalate → CO2 + NADH + 4MOP  (cytosol)
   Genes: BPNJPA_09135

Genes: BPNJPA_09135, BPNJPA_04765, BPNJPA_07105, BPNJPA_05040, BPNJPA_05045, BPNJPA_05055